One subsystem of AGORA 1.03 Lactobacillus iners DSM 13335, a genome-scale metabolic model of Lactobacillus iners DSM 13335: 5 reactions and 4 genes.

1. Alanine Racemase, EC 5.1.1.1
   L-alanine <=> D-alanine  (cytosol)
   Genes: 525328.4.peg.660

2. D-alanine--D-alanine ligase (EC 6.3.2.4)
   2 D-alanine + ATP => ADP + D-Alanyl-D-alanine + H+ + phosphate  (cytosol)
   Genes: unknown gene

3. N-Acetyl-L-Aspartate Amidohydrolase, EC 3.5.1.14, 3.5.1.15
   N-acetyl-L-aspartate(2-) + H2O => acetate + L-aspartate(1-)  (cytosol)
   Genes: g.2008.peg.1024

4. Asparagine Synthase (Glutamine-Hydrolysing), EC 6.3.5.4
   L-aspartate(1-) + ATP + L-glutamine + H2O => AMP + L-asparagine + L-glutamate(1-) + H+ + Diphosphate  (cytosol)
   Genes: 525328.4.peg.528

5. asparagine synthetase, EC 6.3.1.1, 6.3.5.4
   L-aspartate(1-) + ATP + Ammonium => AMP + L-asparagine + H+ + Diphosphate  (cytosol)
   Genes: 525328.4.peg.859

Genes: 525328.4.peg.660, 525328.4.peg.528, 525328.4.peg.859, g.2008.peg.1024

Subsystem: Alanine and aspartate metabolism